AGORA2 Escherichia coli BCE007 MS 11: genome-scale metabolic model of Escherichia coli BCE007 MS 11 (version 2.01)
AGORA2 reconstructs the metabolism of human-associated microbes: drafts from KBase/ModelSEED refined with the DEMETER pipeline (Heinken et al. 2023, PMID 36658342).

The model has 3596 reactions, 3111 metabolites and 1383 genes. Metabolites by compartment: cytosol 1987, extracellular space 562, periplasm 562.

Subsystems (reactions, genes):
- Transport, periplasmatic: 1156, 0
- Exchange/demand reaction: 582, 120
- Glycerophospholipid metabolism: 209, 74
- Drug metabolism: 183, 3
- Fatty acid synthesis: 133, 16
- Nucleotide interconversion: 87, 75
- Arginine and proline metabolism: 43, 59
- Cell wall biosynthesis: 39, 36
- Glycolysis/gluconeogenesis: 38, 66
- Reactions with no subsystem: 38, 17
- Pyruvate metabolism: 34, 63
- Xenobiotics metabolism: 34, 40
- Valine, leucine, and isoleucine metabolism: 33, 39
- Phenylalanine metabolism: 33, 37
- Pentose phosphate pathway: 33, 48
- Pentose and glucuronate interconversions: 32, 51
- Lipopolysaccharide biosynthesis: 31, 32
- Folate metabolism: 29, 38
- Ubiquinone and other terpenoid-quinone biosynthesis: 28, 18
- Methionine and cysteine metabolism: 27, 35
- Starch and sucrose metabolism: 27, 34
- Citric acid cycle: 26, 43
- Fructose and mannose metabolism: 26, 47
- Flavonoid, isoflavonoid, and polyphenol metabolism: 24, 21
- Pyrimidine synthesis: 23, 22
- NAD metabolism: 22, 28
- Fatty acid oxidation: 21, 22
- Vitamin B12 metabolism: 21, 14
- Glycine, serine, alanine, and threonine metabolism: 21, 36
- Glyoxylate and dicarboxylate metabolism: 20, 40
- Lysine metabolism: 20, 23
- Terpenoid backbone biosynthesis: 20, 17
- Biotin metabolism: 19, 12
- Tryptophan metabolism: 18, 27
- Aminosugar metabolism: 18, 31
- Peptide metabolism: 18, 9
- Propanoate metabolism: 17, 31
- Histidine metabolism: 17, 17
- Pyrimidine catabolism: 16, 20
- Miscellaneous: 16, 29
- Purine catabolism: 15, 21
- Thiamine metabolism: 15, 23
- Vitamin B2 metabolism: 15, 17
- Vitamin B6 metabolism: 14, 19
- CoA synthesis: 13, 12
- Sulfur metabolism: 13, 21
- Purine synthesis: 13, 15
- Sphingolipid metabolism: 13, 7
- Glutamate metabolism: 12, 21
- Alanine and aspartate metabolism: 12, 18
- Galactose metabolism: 12, 20
- Glutathione metabolism: 11, 23
- Tyrosine metabolism: 10, 19
- Butanoate metabolism: 9, 10
- Urea cycle: 9, 19
- Heme synthesis: 9, 11
- Inositol phosphate metabolism: 9, 9
- Beta-alanine metabolism: 8, 15
- Ascorbate and aldarate metabolism: 7, 11
- Plant polysaccharide degradation: 7, 6
- Nucleotide sugar metabolism: 7, 15
- N-glycan degradation: 7, 6
- Nitrogen metabolism: 7, 6
- Bile acid metabolism: 6, 2
- Others: 6, 8
- Methane metabolism: 5, 7
- O-glycan degradation: 5, 2
- Unassigned: 5, 8
- Aminobenzoate degradation: 4, 6
- Nucleotide salvage pathway: 4, 6
- Phenylpropanoid biosynthesis: 4, 2
- Cholesterol metabolism: 4, 3
- Squalene and cholesterol synthesis: 4, 6
- Geraniol degradation: 4, 8
- Vitamin A metabolism: 4, 12
- Fluorobenzoate degradation: 3, 1
- Benzoate degradation: 3, 2
- Tetrahydrobiopterin metabolism: 3, 2
- Primary amine metabolism: 3, 4
- Fatty acid biosynthesis: 3, 2
- ROS detoxification: 3, 9
- Zeatin biosynthesis: 2, 2
- Toluene degradation: 2, 3
- Atrazine degradation: 2, 4
- Oxidative phosphorylation: 2, 4
- Steroid metabolism: 2, 4
- Biosynthesis of siderophore group nonribosomal peptides: 2, 2
- Polyketide sugar unit biosynthesis: 2, 2
- Diterpenoid biosynthesis: 2, 1
- tRNA Charging: 2, 3
- Bile acid synthesis: 2, 10
- Taurine and hypotaurine metabolism: 2, 6
- Histone phosphorylation: 2, 4
- Limonene and pinene degradation: 2, 2
- Naphthalene degradation: 2, 4
- CoA catabolism: 2, 3
- Carbon fixation pathways in prokaryotes: 1, 4
- Glycine, serine and threonine metabolism: 1, 1
- Transport, extracellular: 1, 0
- C5-branched dibasic acid metabolism: 1, 1
- Nicotine degradation: 1, 1
- Heparan sulfate degradation: 1, 1
- Glycosphingolipid metabolism: 1, 1
- Arachidonic acid metabolism: 1, 2
- D-Arginine and D-ornithine metabolism: 1, 2
- Cyanoamino acid metabolism: 1, 2
- Lipoate metabolism: 1, 2
- Carbon fixation in photosynthetic organisms: 1, 1
- Isoquinoline alkaloid biosynthesis: 1, 1
- Selenoamino acid metabolism: 1, 3